One subsystem of AGORA2 Salmonella enterica subsp enterica serovar Enteritidis str CHS4, a genome-scale metabolic model of Salmonella enterica subsp enterica serovar Enteritidis str CHS4, version 2.01: 34 reactions and 68 genes.

1. S-(2-Hydroxyacyl)glutathione hydrolase
   H2O + S-(2-Hydroxyacyl)glutathione <-> 2-Hydroxy carboxylate + Reduced glutathione  (cytosol)
   Genes: WP_000286124.1

2. Lactoylglutathione Lyase, EC 4.4.1.5
   Reduced glutathione + methylglyoxal -> (R)-S-lactoylglutathionate(1-)  (cytosol)
   Genes: SEEECHS4_RS45715 or WP_001237787.1

3. Hydroxyacylglutathione Hydrolase, EC 3.1.2.6
   H2O + (R)-S-lactoylglutathionate(1-) -> Reduced glutathione + H+ + D-lactate  (cytosol)
   Genes: (SEEECHS4_RS30005 or WP_001052774.1) or WP_000286124.1

4. D-Lactate dehydrogenase irreversible, EC 1.1.2.4, 1.1.2.5
   2 Ferricytochrome c + D-lactate -> 2 Ferrocytochrome C + 2 H+ + Pyruvate  (cytosol)
   Genes: SEEECHS4_RS44150 or SEEECHS4_RS45330 or WP_000095232.1

5. 2-aceto-2-hydroxybutanoate synthase, EC 2.2.1.6
   2-Oxobutanoate + H+ + Pyruvate -> (S)-2-Aceto-2-hydroxybutanoate + CO2  (cytosol)
   Genes: WP_000168439.1

6. acetylenedicarboxylate carboxy-lyase (pyruvate-forming)
   Acetylenedicarboxylate + H2O + H+ <-> CO2 + Pyruvate  (cytosol)
   Genes: WP_001173257.1

7. D-Lactate Dehydrogenase, EC 1.1.1.28
   D-lactate + NAD+ <-> H+ + NADH + Pyruvate  (cytosol)
   Genes: (WP_000095232.1 or SEEECHS4_RS44150 or SEEECHS4_RS45330) or (WP_000095232.1 or SEEECHS4_RS45330 or SEEECHS4_RS44150)

8. pyruvate formate lyase, EC 2.3.1.54
   CoA + Pyruvate -> Acetyl-CoA + Formate  (cytosol)
   Genes: (SEEECHS4_RS35960 or SEEECHS4_RS31460 or SEEECHS4_RS26170 or SEEECHS4_RS25740) or (SEEECHS4_RS26165 or SEEECHS4_RS25750 or SEEECHS4_RS31455)

9. acetaldehyde dehydrogenase (acetylating), EC 1.2.1.10
   Acetaldehyde + CoA + NAD+ <-> Acetyl-CoA + H+ + NADH  (cytosol)
   Genes: SEEECHS4_RS42195 or SEEECHS4_RS38950

10. Acetyl-CoA:carbon-dioxide ligase (ADP-forming), EC 6.4.1.2
   Acetyl-CoA + Carboxybiotin-carboxyl-carrier protein -> Holocarboxylase (biotin covalent bound to Lys residue of apoC) + Malonyl-CoA  (cytosol)
   Genes: SEEECHS4_RS24545 and SEEECHS4_RS27915

11. Pyruvate-flavodoxin oxidoreductase (EC 1.2.7.-), EC 1.2.7.1
   Acetyl-CoA + CO2 + Reduced ferredoxin <-> CoA + Oxidized ferredoxin + H+ + Pyruvate  (cytosol)
   Genes: SEEECHS4_RS32470

12. pyruvate oxidase, EC 1.2.2.2
   H2O + Pyruvate + Ubiquinone-8 -> Acetate + CO2 + Ubiquinol-8  (cytosol)
   Genes: SEEECHS4_RS25910

13. acetate kinase, EC 2.7.2.1
   Acetate + ATP <-> Acetyl phosphate + ADP  (cytosol)
   Genes: (WP_000095689.1 or SEEECHS4_RS35965 or SEEECHS4_RS28065) or (SEEECHS4_RS35965 or WP_000120647.1)

14. acylphosphatase (2), EC 3.6.1.7
   Acetyl phosphate + H2O -> Acetate + H+ + phosphate  (cytosol)
   Genes: SEEECHS4_RS41450

15. Pyrophosphate:acetate phosphotransferase
   Acetate + Diphosphate -> Acetyl phosphate + phosphate  (cytosol)
   Genes: WP_000428751.1 or WP_000855344.1 or SEEECHS4_RS28760 or SEEECHS4_RS43055

16. phosphotransacetylase, EC 2.3.1.8
   Acetyl-CoA + phosphate <-> Acetyl phosphate + CoA  (cytosol)
   Genes: WP_000086692.1 or SEEECHS4_RS28060 or WP_000582935.1

17. pyruvate decarboxylase, EC 4.1.1.1
   H+ + Pyruvate -> Acetaldehyde + CO2  (cytosol)
   Genes: SEEECHS4_RS27695 or SEEECHS4_RS27695

18. pyruvate oxidase, EC 1.2.3.3
   H+ + O2 + phosphate + Pyruvate -> Acetyl phosphate + CO2 + Hydrogen peroxide  (cytosol)
   Genes: WP_000815309.1

19. D-lactate dehydrogenase, EC 1.1.2.4
   D-lactate + Ubiquinone-8 -> Pyruvate + Ubiquinol-8  (cytosol)
   Genes: SEEECHS4_RS44150 or SEEECHS4_RS45330 or WP_000095232.1

20. L-Citramalyl-CoA hydro-lyase
   (3S)-citramalyl-CoA(5-) <-> H2O + itaconyl-CoA(5-)  (cytosol)
   Genes: SEEECHS4_RS25520

21. aldehyde dehydrogenase (aminoacetaldehyde, nad[c]), EC 1.2.1.3
   Aminoacetaldehyde + H2O + NAD+ <-> Glycine + 2 H+ + NADH  (cytosol)
   Genes: WP_000183988.1 or SEEECHS4_RS35405 or WP_001286397.1 or WP_000153505.1 or WP_031603140.1 or WP_001097684.1

22. (R)-Acetoin racemase
   (R)-Acetoin <-> (S)-Acetoin  (cytosol)
   Genes: SEEECHS4_RS31640 or SEEECHS4_RS30335 or WP_000816284.1

23. 2-Oxogluterate synthase, EC 1.2.4.2, 1.8.1.4, 2.3.1.61
   CO2 + NADH + Succinyl-CoA -> 2-Oxoglutarate + CoA + NAD+  (cytosol)
   Genes: SEEECHS4_RS43985 or SEEECHS4_RS43990 or WP_000972965.1

24. alcohol dehydrogenase (glycerol), EC 1.1.1.1
   D-Glyceraldehyde + H+ + NADH <-> Glycerol + NAD+  (cytosol)
   Genes: WP_000152558.1 or WP_000864924.1 or SEEECHS4_RS38265 or WP_000645184.1 or SEEECHS4_RS42965 or SEEECHS4_RS42195

25. 2-Hydroxyethylenedicarboxylate hydro-lyase
   enol-Oxaloacetate <-> Acetylenedicarboxylate + H2O  (cytosol)
   Genes: WP_001173257.1

26. Lactaldehyde Dehydrogenase, EC 1.2.1.22
   H2O + (S)-lactaldehyde + NAD+ -> 2 H+ + L-lactate + NADH  (cytosol)
   Genes: SEEECHS4_RS31320 or SEEECHS4_RS31820

27. S lactate acetaldehyde lyase formate forming
   L-lactate -> Acetaldehyde + Formate  (cytosol)
   Genes: SEEECHS4_RS42700

28. L-Lactate dehydrogenase, irreversible
   2 Ferricytochrome c + L-lactate -> 2 Ferrocytochrome C + 2 H+ + Pyruvate  (cytosol)
   Genes: SEEECHS4_RS41630

29. L-Lactate dehydrogenase (ubiquinone), EC 1.1.2.3
   L-lactate + Ubiquinone-8 -> Pyruvate + Ubiquinol-8  (cytosol)
   Genes: SEEECHS4_RS41630

30. L-Lactate dehydrogenase (menaquinone), EC 1.1.2.3
   L-lactate + Menaquinone 8 -> Menaquinol 8 + Pyruvate  (cytosol)
   Genes: SEEECHS4_RS41630

31. Lactaldehyde reductase (glycolaldehyde)
   glycolaldehyde + H+ + NADH <-> 1,2-Ethanediol + NAD+  (cytosol)
   Genes: WP_000009264.1 or WP_000013564.1 or SEEECHS4_RS34625

32. Malic Enzyme (NADP), EC 1.1.1.40
   L-malate + NADP+ -> CO2 + NADPH + Pyruvate  (cytosol)
   Genes: SEEECHS4_RS24955 or WP_000344299.1

33. Methylglyoxal Synthase, EC 4.2.3.3
   Dihydroxyacetone phosphate -> methylglyoxal + phosphate  (cytosol)
   Genes: SEEECHS4_RS41485 or WP_000424187.1

34. phosphoenolpyruvate carboxylase, EC 4.1.1.31
   CO2 + H2O + Phosphoenolpyruvate -> H+ + Oxaloacetate + phosphate  (cytosol)
   Genes: WP_001005548.1 or SEEECHS4_RS31435

Genes: WP_000286124.1, SEEECHS4_RS25520, WP_000183988.1, SEEECHS4_RS35405, WP_001286397.1, WP_000153505.1, WP_031603140.1, WP_001097684.1, SEEECHS4_RS42195, SEEECHS4_RS38950, SEEECHS4_RS24545, SEEECHS4_RS27915, WP_000168439.1, WP_000095689.1, SEEECHS4_RS35965, SEEECHS4_RS28065, WP_000120647.1, WP_001173257.1, SEEECHS4_RS31640, SEEECHS4_RS30335, WP_000816284.1, SEEECHS4_RS41450, SEEECHS4_RS43985, SEEECHS4_RS43990, WP_000972965.1, WP_000152558.1, WP_000864924.1, SEEECHS4_RS38265, WP_000645184.1, SEEECHS4_RS42965, SEEECHS4_RS44150, SEEECHS4_RS45330, WP_000095232.1, SEEECHS4_RS30005, WP_001052774.1, SEEECHS4_RS42700, SEEECHS4_RS31320, SEEECHS4_RS31820, WP_000009264.1, WP_000013564.1, SEEECHS4_RS34625, SEEECHS4_RS45715, WP_001237787.1, SEEECHS4_RS41630, SEEECHS4_RS24955, WP_000344299.1, SEEECHS4_RS41485, WP_000424187.1, SEEECHS4_RS35960, SEEECHS4_RS31460, SEEECHS4_RS26170, SEEECHS4_RS25740, SEEECHS4_RS26165, SEEECHS4_RS25750, SEEECHS4_RS31455, SEEECHS4_RS32470, SEEECHS4_RS25910, WP_001005548.1, SEEECHS4_RS31435, WP_000428751.1, WP_000855344.1, SEEECHS4_RS28760, SEEECHS4_RS43055, WP_000086692.1, SEEECHS4_RS28060, WP_000582935.1, SEEECHS4_RS27695, WP_000815309.1

Subsystem: Pyruvate metabolism